Biosynthesis of secondary metabolites - Methanococcoides orientis (part 1 of 2)
KEGG pathway melo01110
Organism: Methanococcoides orientis (Prokaryotes > Archaea > Methanobacteriota > Methanococcoides)
Derived from the reference map by orthology, which does not show that the pathway is active here.
Class: Pathway map

Valine/isoleucine biosynthesis, pyruvate => valine / 2-oxobutanoate => isoleucine (module M00019, complete in this genome)
1) Pyruvate <=> (S)-2-Acetolactate. (S)-2-Acetolactate + CO2 <=> 2 Pyruvate (R00226, EC 2.2.1.6). Catalysed by acetolactate synthase I/II/III large subunit: J7W08_00130, J7W08_05625; acetolactate synthase I/III small subunit: ilvN (J7W08_05630).
2) (S)-2-Acetolactate <=> 3-Hydroxy-3-methyl-2-oxobutanoic acid (R05071, EC 1.1.1.86). Catalysed by ketol-acid reductoisomerase: ilvC (J7W08_05635).
3) 3-Hydroxy-3-methyl-2-oxobutanoic acid <=> (R)-2,3-Dihydroxy-3-methylbutanoate. (R)-2,3-Dihydroxy-3-methylbutanoate + NADP+ <=> 3-Hydroxy-3-methyl-2-oxobutanoic acid + NADPH + H+ (R04440, EC 1.1.1.86). Catalysed by ketol-acid reductoisomerase: ilvC.
- Alternative to steps 2-3: (S)-2-Acetolactate => (R)-2,3-Dihydroxy-3-methylbutanoate. (R)-2,3-Dihydroxy-3-methylbutanoate + NADP+ <=> (S)-2-Acetolactate + NADPH + H+ (R04439, EC 1.1.1.86). Catalysed by ketol-acid reductoisomerase: ilvC.
4) (R)-2,3-Dihydroxy-3-methylbutanoate <=> 3-Methyl-2-oxobutanoic acid. (R)-2,3-Dihydroxy-3-methylbutanoate <=> 3-Methyl-2-oxobutanoic acid + H2O (R04441, EC 4.2.1.9). Catalysed by dihydroxy-acid dehydratase: ilvD (J7W08_00010).
5) 3-Methyl-2-oxobutanoic acid <=> L-Valine. L-Valine + 2-Oxoglutarate <=> 3-Methyl-2-oxobutanoic acid + L-Glutamate (R01214, EC 2.6.1.42). Catalysed by branched-chain amino acid aminotransferase: ilvE (J7W08_09150).
6) New starting compound: 2-Oxobutanoate <=> (S)-2-Aceto-2-hydroxybutanoate. Pyruvate + 2-Oxobutanoate <=> (S)-2-Aceto-2-hydroxybutanoate + CO2 (R08648, EC 2.2.1.6). Catalysed by acetolactate synthase I/II/III large subunit: J7W08_00130, J7W08_05625; acetolactate synthase I/III small subunit: ilvN.
7) (S)-2-Aceto-2-hydroxybutanoate <=> (R)-3-Hydroxy-3-methyl-2-oxopentanoate (R05069, EC 1.1.1.86). Catalysed by ketol-acid reductoisomerase: ilvC.
8) (R)-3-Hydroxy-3-methyl-2-oxopentanoate <=> (R)-2,3-Dihydroxy-3-methylpentanoate. (R)-2,3-Dihydroxy-3-methylpentanoate + NADP+ <=> (R)-3-Hydroxy-3-methyl-2-oxopentanoate + NADPH + H+ (R05068, EC 1.1.1.86). Catalysed by ketol-acid reductoisomerase: ilvC.
9) (R)-2,3-Dihydroxy-3-methylpentanoate <=> (S)-3-Methyl-2-oxopentanoic acid. (R)-2,3-Dihydroxy-3-methylpentanoate <=> (S)-3-Methyl-2-oxopentanoic acid + H2O (R05070, EC 4.2.1.9). Catalysed by dihydroxy-acid dehydratase: ilvD.
10) (S)-3-Methyl-2-oxopentanoic acid <=> L-Isoleucine. L-Isoleucine + 2-Oxoglutarate <=> (S)-3-Methyl-2-oxopentanoic acid + L-Glutamate (R02199, EC 2.6.1.42). Catalysed by branched-chain amino acid aminotransferase: ilvE.

C5 isoprenoid biosynthesis, mevalonate pathway, archaea (module M00849, complete in this genome)
1) Acetyl-CoA <=> Acetoacetyl-CoA. 2 Acetyl-CoA <=> CoA + Acetoacetyl-CoA (R00238, EC 2.3.1.9). Catalysed by acetyl-CoA C-acetyltransferase: J7W08_10850.
2) Acetoacetyl-CoA + Acetyl-CoA <=> (S)-3-Hydroxy-3-methylglutaryl-CoA. (S)-3-Hydroxy-3-methylglutaryl-CoA + CoA <=> Acetyl-CoA + H2O + Acetoacetyl-CoA (R01978, EC 2.3.3.10). Catalysed by hydroxymethylglutaryl-CoA synthase: J7W08_10845.
3) (S)-3-Hydroxy-3-methylglutaryl-CoA <=> (R)-Mevalonate. (R)-Mevalonate + CoA + 2 NADP+ <=> (S)-3-Hydroxy-3-methylglutaryl-CoA + 2 NADPH + 2 H+ (R02082, EC 1.1.1.34). Catalysed by hydroxymethylglutaryl-CoA reductase (NADPH): hmgA (J7W08_06890).
4) (R)-Mevalonate <=> (R)-5-Phosphomevalonate. ATP + (R)-Mevalonate <=> ADP + (R)-5-Phosphomevalonate (R02245, EC 2.7.1.36). Catalysed by mevalonate kinase: J7W08_00735.
5) (R)-5-Phosphomevalonate <=> trans-Anhydromevalonate 5-phosphate. (R)-5-Phosphomevalonate <=> trans-Anhydromevalonate 5-phosphate + H2O (R12894, EC 4.2.1.182). Catalysed by phosphomecalonate degydratase small subunit: J7W08_08745; phosphomecalonate degydratase large subunit: J7W08_08750.
6) trans-Anhydromevalonate 5-phosphate <=> Isopentenyl phosphate. trans-Anhydromevalonate 5-phosphate <=> Isopentenyl phosphate + CO2 (R12895, EC 4.1.1.126). Catalysed by flavin prenyltransferase: J7W08_08455; anhydromevalonate phosphate decarboxylase: J7W08_08755.
7) From the product of step 3: (R)-Mevalonate <=> (R)-Mevalonate 3-phosphate. Reaction R10779. No gene is listed for this step.
8) (R)-Mevalonate 3-phosphate <=> (R)-Mevalonate 3,5-bisphosphate. Reaction R10780. No gene is listed for this step.
9) (R)-Mevalonate 3,5-bisphosphate <=> Isopentenyl phosphate. Reaction R10781. No gene is listed for this step.
10) Isopentenyl phosphate <=> Isopentenyl diphosphate. ATP + Isopentenyl phosphate <=> ADP + Isopentenyl diphosphate (R10093, EC 2.7.4.26). Catalysed by isopentenyl phosphate kinase: J7W08_00740.
11) Isopentenyl diphosphate <=> Dimethylallyl diphosphate (R01123, EC 5.3.3.2). Catalysed by isopentenyl-diphosphate Delta-isomerase: fni (J7W08_00745).

Tryptophan biosynthesis, chorismate => tryptophan (module M00023, complete in this genome)
1) Chorismate <=> Anthranilate. Chorismate + Ammonia <=> Anthranilate + Pyruvate + H2O (R00985, EC 4.1.3.27). Catalysed by anthranilate synthase component I: trpE (J7W08_00575); anthranilate synthase component II: J7W08_00580. Alternatively: Chorismate + L-Glutamine <=> Anthranilate + Pyruvate + L-Glutamate (R00986, EC 4.1.3.27). Catalysed by anthranilate synthase component I: trpE; anthranilate synthase component II: J7W08_00580.
2) Anthranilate <=> N-(5-Phospho-D-ribosyl)anthranilate. N-(5-Phospho-D-ribosyl)anthranilate + Diphosphate <=> Anthranilate + 5-Phospho-alpha-D-ribose 1-diphosphate (R01073, EC 2.4.2.18). Catalysed by anthranilate phosphoribosyltransferase: trpD (J7W08_00565).
3) N-(5-Phospho-D-ribosyl)anthranilate <=> 1-(2-Carboxyphenylamino)-1-deoxy-D-ribulose 5-phosphate (R03509, EC 5.3.1.24). Catalysed by phosphoribosylanthranilate isomerase: J7W08_00570.
4) 1-(2-Carboxyphenylamino)-1-deoxy-D-ribulose 5-phosphate <=> Indoleglycerol phosphate. 1-(2-Carboxyphenylamino)-1-deoxy-D-ribulose 5-phosphate <=> Indoleglycerol phosphate + CO2 + H2O (R03508, EC 4.1.1.48). Catalysed by indole-3-glycerol phosphate synthase: J7W08_01630.
5) Indoleglycerol phosphate <=> L-Tryptophan. L-Serine + Indoleglycerol phosphate <=> L-Tryptophan + D-Glyceraldehyde 3-phosphate + H2O (R02722, EC 4.2.1.20). Catalysed by tryptophan synthase alpha chain: J7W08_01620; tryptophan synthase beta chain: trpB (J7W08_01625); tryptophan synthase beta chain: J7W08_06875.

Leucine biosynthesis, 2-oxoisovalerate => 2-oxoisocaproate (module M00432, complete in this genome)
1) 3-Methyl-2-oxobutanoic acid + Acetyl-CoA <=> alpha-Isopropylmalate. alpha-Isopropylmalate + CoA <=> Acetyl-CoA + 3-Methyl-2-oxobutanoic acid + H2O (R01213, EC 2.3.3.13). Catalysed by 2-isopropylmalate synthase: J7W08_10215.
2) alpha-Isopropylmalate <=> (2R,3S)-3-Isopropylmalate. alpha-Isopropylmalate <=> 2-Isopropylmaleate + H2O (R03968, EC 4.2.1.33). Catalysed by 3-isopropylmalate/(R)-2-methylmalate dehydratase large subunit: J7W08_10630; 3-isopropylmalate/(R)-2-methylmalate dehydratase small subunit: J7W08_09610. Then: (2R,3S)-3-Isopropylmalate <=> 2-Isopropylmaleate + H2O (R04001, EC 4.2.1.33). Catalysed by 3-isopropylmalate/(R)-2-methylmalate dehydratase large subunit: J7W08_10630; 3-isopropylmalate/(R)-2-methylmalate dehydratase small subunit: J7W08_09610.
3) (2R,3S)-3-Isopropylmalate => 4-Methyl-2-oxopentanoate. (2R,3S)-3-Isopropylmalate + NAD+ <=> (2S)-2-Isopropyl-3-oxosuccinate + NADH + H+ (R04426, EC 1.1.1.85). Catalysed by 3-isopropylmalate dehydrogenase: J7W08_09615. Then: 4-Methyl-2-oxopentanoate + CO2 <=> (2S)-2-Isopropyl-3-oxosuccinate (R01652). Non-enzymatic.

C10-C20 isoprenoid biosynthesis, bacteria (module M00364, complete in this genome)
1) Dimethylallyl diphosphate + Isopentenyl diphosphate <=> Geranyl diphosphate. Dimethylallyl diphosphate + Isopentenyl diphosphate <=> Diphosphate + Geranyl diphosphate (R01658, EC 2.5.1.1). Catalysed by geranylgeranyl diphosphate synthase, type I: J7W08_00755.
2) Geranyl diphosphate + Isopentenyl diphosphate <=> trans,trans-Farnesyl diphosphate. Geranyl diphosphate + Isopentenyl diphosphate <=> Diphosphate + trans,trans-Farnesyl diphosphate (R02003, EC 2.5.1.10). Catalysed by geranylgeranyl diphosphate synthase, type I: J7W08_00755.
3) trans,trans-Farnesyl diphosphate + Isopentenyl diphosphate <=> Geranylgeranyl diphosphate. trans,trans-Farnesyl diphosphate + Isopentenyl diphosphate <=> Diphosphate + Geranylgeranyl diphosphate (R02061, EC 2.5.1.29). Catalysed by geranylgeranyl diphosphate synthase, type I: J7W08_00755.

Heme biosynthesis, archaea, siroheme => heme (module M00847, complete in this genome)
1) Siroheme <=> 12,18-Didecarboxysiroheme. Siroheme <=> 12,18-Didecarboxysiroheme + 2 CO2 (R12000, EC 4.1.1.111). Catalysed by siroheme decarboxylase: J7W08_07265, J7W08_07270.
2) 12,18-Didecarboxysiroheme <=> Fe-coproporphyrin III (R12001). Catalysed by Fe-coproporphyrin III synthase: ahbC (J7W08_06825).
3) Fe-coproporphyrin III <=> Heme. Fe-coproporphyrin III + 2 S-Adenosyl-L-methionine <=> Heme + 2 CO2 + 2 5'-Deoxyadenosine + 2 L-Methionine (R12002, EC 1.3.98.6). Catalysed by AdoMet-dependent heme synthase: ahbD (J7W08_07370).

Histidine biosynthesis, PRPP => histidine (module M00026, partly present)
1) 5-Phospho-alpha-D-ribose 1-diphosphate <=> 1-(5-Phospho-D-ribosyl)-ATP. 1-(5-Phospho-D-ribosyl)-ATP + Diphosphate <=> ATP + 5-Phospho-alpha-D-ribose 1-diphosphate (R01071, EC 2.4.2.17). Catalysed by ATP phosphoribosyltransferase: J7W08_08035.
2) 1-(5-Phospho-D-ribosyl)-ATP <=> Phosphoribosyl-AMP. 1-(5-Phospho-D-ribosyl)-ATP + H2O <=> Phosphoribosyl-AMP + Diphosphate (R04035, EC 3.6.1.31). Catalysed by phosphoribosyl-ATP pyrophosphohydrolase: J7W08_10640.
3) Phosphoribosyl-AMP <=> 5-(5-Phospho-D-ribosylaminoformimino)-1-(5-phosphoribosyl)-imidazole-4-carboxamide. Phosphoribosyl-AMP + H2O <=> 5-(5-Phospho-D-ribosylaminoformimino)-1-(5-phosphoribosyl)-imidazole-4-carboxamide (R04037, EC 3.5.4.19). Catalysed by phosphoribosyl-AMP cyclohydrolase: hisI (J7W08_10290).
4) 5-(5-Phospho-D-ribosylaminoformimino)-1-(5-phosphoribosyl)-imidazole-4-carboxamide <=> N-(5'-Phospho-D-1'-ribulosylformimino)-5-amino-1-(5''-phospho-D-ribosyl)-4-imidazolecarboxamide (R04640, EC 5.3.1.16). Catalysed by phosphoribosylformimino-5-aminoimidazole carboxamide ribotide isomerase: J7W08_08040, J7W08_09765.
5) N-(5'-Phospho-D-1'-ribulosylformimino)-5-amino-1-(5''-phospho-D-ribosyl)-4-imidazolecarboxamide <=> D-erythro-1-(Imidazol-4-yl)glycerol 3-phosphate. N-(5'-Phospho-D-1'-ribulosylformimino)-5-amino-1-(5''-phospho-D-ribosyl)-4-imidazolecarboxamide + L-Glutamine <=> D-erythro-1-(Imidazol-4-yl)glycerol 3-phosphate + 1-(5'-Phosphoribosyl)-5-amino-4-imidazolecarboxamide + L-Glutamate (R04558, EC 4.3.2.10). Catalysed by imidazole glycerol-phosphate synthase subunit HisF: hisF (J7W08_10515); imidazole glycerol-phosphate synthase subunit HisH: hisH (J7W08_10340).
6) D-erythro-1-(Imidazol-4-yl)glycerol 3-phosphate <=> 3-(Imidazol-4-yl)-2-oxopropyl phosphate. D-erythro-1-(Imidazol-4-yl)glycerol 3-phosphate <=> 3-(Imidazol-4-yl)-2-oxopropyl phosphate + H2O (R03457, EC 4.2.1.19). Catalysed by imidazoleglycerol-phosphate dehydratase: hisB (J7W08_08045).
7) 3-(Imidazol-4-yl)-2-oxopropyl phosphate <=> L-Histidinol phosphate. L-Histidinol phosphate + 2-Oxoglutarate <=> 3-(Imidazol-4-yl)-2-oxopropyl phosphate + L-Glutamate (R03243, EC 2.6.1.9). Catalysed by histidinol-phosphate aminotransferase: J7W08_12025.
8) L-Histidinol phosphate <=> L-Histidinol. Reaction R03013. No gene is listed for this step.
9) L-Histidinol <=> L-Histidinal. L-Histidinol + NAD+ <=> L-Histidinal + NADH + H+ (R03012, EC 1.1.1.23). Catalysed by histidinol dehydrogenase: hisD (J7W08_06845).
10) L-Histidinal <=> L-Histidine. L-Histidinal + H2O + NAD+ <=> L-Histidine + NADH + H+ (R01163, EC 1.1.1.23). Catalysed by histidinol dehydrogenase: hisD.

Lysine biosynthesis, DAP aminotransferase pathway, aspartate => lysine (module M00527, partly present)
1) L-Aspartate <=> 4-Phospho-L-aspartate. ATP + L-Aspartate <=> ADP + 4-Phospho-L-aspartate (R00480, EC 2.7.2.4). Catalysed by aspartate kinase: J7W08_11115.
2) 4-Phospho-L-aspartate <=> L-Aspartate 4-semialdehyde. L-Aspartate 4-semialdehyde + Orthophosphate + NADP+ <=> 4-Phospho-L-aspartate + NADPH + H+ (R02291, EC 1.2.1.11). Catalysed by aspartate-semialdehyde dehydrogenase: J7W08_10795.
3) L-Aspartate 4-semialdehyde <=> (2S,4S)-4-Hydroxy-2,3,4,5-tetrahydrodipicolinate. L-Aspartate 4-semialdehyde + Pyruvate <=> (2S,4S)-4-Hydroxy-2,3,4,5-tetrahydrodipicolinate + H2O (R10147, EC 4.3.3.7). Catalysed by 4-hydroxy-tetrahydrodipicolinate synthase: J7W08_01320.
4) (2S,4S)-4-Hydroxy-2,3,4,5-tetrahydrodipicolinate <=> 2,3,4,5-Tetrahydrodipicolinate. 2,3,4,5-Tetrahydrodipicolinate + NAD+ + H2O <=> (2S,4S)-4-Hydroxy-2,3,4,5-tetrahydrodipicolinate + NADH + H+ (R04198, EC 1.17.1.8). Catalysed by 4-hydroxy-tetrahydrodipicolinate reductase: J7W08_01315. Alternatively: 2,3,4,5-Tetrahydrodipicolinate + NADP+ + H2O <=> (2S,4S)-4-Hydroxy-2,3,4,5-tetrahydrodipicolinate + NADPH + H+ (R04199, EC 1.17.1.8). Catalysed by 4-hydroxy-tetrahydrodipicolinate reductase: J7W08_01315.
5) 2,3,4,5-Tetrahydrodipicolinate <=> LL-2,6-Diaminoheptanedioate. LL-2,6-Diaminoheptanedioate + 2-Oxoglutarate <=> 2,3,4,5-Tetrahydrodipicolinate + L-Glutamate + H2O (R07613, EC 2.6.1.83). Catalysed by LL-diaminopimelate aminotransferase: J7W08_06305.
6) LL-2,6-Diaminoheptanedioate <=> meso-2,6-Diaminoheptanedioate. Reaction R02735. No gene is listed for this step.
7) meso-2,6-Diaminoheptanedioate <=> L-Lysine. meso-2,6-Diaminoheptanedioate <=> L-Lysine + CO2 (R00451, EC 4.1.1.20). Catalysed by diaminopimelate decarboxylase: J7W08_05125.

Heme biosynthesis, plants and bacteria, glutamate => heme (module M00121, partly present)
1) L-Glutamate <=> L-Glutamyl-tRNA(Glu). tRNA(Glu) + L-Glutamate + ATP <=> L-Glutamyl-tRNA(Glu) + Diphosphate + AMP (R05578, EC 6.1.1.17). Catalysed by glutamyl-tRNA synthetase: J7W08_00380.
2) L-Glutamyl-tRNA(Glu) <=> (S)-4-Amino-5-oxopentanoate. L-Glutamyl-tRNA(Glu) + NADPH + H+ <=> (S)-4-Amino-5-oxopentanoate + tRNA(Glu) + NADP+ (R04109, EC 1.2.1.70). Catalysed by glutamyl-tRNA reductase: J7W08_07255.
3) (S)-4-Amino-5-oxopentanoate <=> 5-Aminolevulinate. 5-Aminolevulinate <=> (S)-4-Amino-5-oxopentanoate (R02272, EC 5.4.3.8). Catalysed by glutamate-1-semialdehyde 2,1-aminomutase: hemL (J7W08_07245).
4) 5-Aminolevulinate <=> Porphobilinogen. 2 5-Aminolevulinate <=> Porphobilinogen + 2 H2O (R00036, EC 4.2.1.24). Catalysed by porphobilinogen synthase: hemB (J7W08_07250).
5) Porphobilinogen <=> Hydroxymethylbilane. 4 Porphobilinogen + H2O <=> Hydroxymethylbilane + 4 Ammonia (R00084, EC 2.5.1.61). Catalysed by hydroxymethylbilane synthase: hemC (J7W08_07240).
6) Hydroxymethylbilane <=> Uroporphyrinogen III. Hydroxymethylbilane <=> Uroporphyrinogen III + H2O (R03165, EC 4.2.1.75). Catalysed by uroporphyrinogen-III synthase: J7W08_06830.
7) Uroporphyrinogen III <=> Coproporphyrinogen III. Uroporphyrinogen III <=> Coproporphyrinogen III + 4 CO2 (R03197, EC 4.1.1.37). Catalysed by uroporphyrinogen decarboxylase: J7W08_04540.
8) Coproporphyrinogen III <=> Protoporphyrinogen IX. Reaction R03220 or R06895. No gene is listed for this step.
9) Protoporphyrinogen IX => Protoporphyrin. Reaction R03222 or R09489 or R12605. No gene is listed for this step.
10) Protoporphyrin <=> Heme. Reaction R00310. No gene is listed for this step.

Siroheme biosynthesis, glutamyl-tRNA => siroheme (module M00846, partly present)
1) L-Glutamyl-tRNA(Glu) <=> (S)-4-Amino-5-oxopentanoate. Reaction R04109 (J7W08_07255), as in step 2 of module M00121.
2) (S)-4-Amino-5-oxopentanoate <=> 5-Aminolevulinate. Reaction R02272 (hemL), as in step 3 of module M00121.
3) 5-Aminolevulinate <=> Porphobilinogen. Reaction R00036 (hemB), as in step 4 of module M00121.
4) Porphobilinogen <=> Hydroxymethylbilane. Reaction R00084 (hemC), as in step 5 of module M00121.
5) Hydroxymethylbilane <=> Uroporphyrinogen III. Reaction R03165 (J7W08_06830), as in step 6 of module M00121.
6) Uroporphyrinogen III <=> Precorrin 2. 2 S-Adenosyl-L-methionine + Uroporphyrinogen III <=> 2 S-Adenosyl-L-homocysteine + Precorrin 2 (R03194, EC 2.1.1.107). Catalysed by uroporphyrin-III C-methyltransferase: cobA (J7W08_06835).
7) Precorrin 2 <=> Sirohydrochlorin. Precorrin 2 + NAD+ <=> Sirohydrochlorin + NADH + H+ (R03947, EC 1.3.1.76). Catalysed by precorrin-2 dehydrogenase: J7W08_07260.
8) Sirohydrochlorin <=> Siroheme. Reaction R02864. No gene is listed for this step.

Shikimate pathway, phosphoenolpyruvate + erythrose-4P => chorismate (module M00022, partly present)
1) Phosphoenolpyruvate + D-Erythrose 4-phosphate <=> 2-Dehydro-3-deoxy-D-arabino-heptonate 7-phosphate. Reaction R01826. No gene is listed for this step.
2) 2-Dehydro-3-deoxy-D-arabino-heptonate 7-phosphate <=> 3-Dehydroquinate. Reaction R03083. No gene is listed for this step.
3) 3-Dehydroquinate <=> 3-Dehydroshikimate. 3-Dehydroquinate <=> 3-Dehydroshikimate + H2O (R03084, EC 4.2.1.10). Catalysed by 3-dehydroquinate dehydratase I: aroD (J7W08_11205).
4) 3-Dehydroshikimate <=> Shikimate. Shikimate + NADP+ <=> 3-Dehydroshikimate + NADPH + H+ (R02413, EC 1.1.1.25). Catalysed by shikimate dehydrogenase: J7W08_11200.
5) Shikimate <=> Shikimate 3-phosphate. ATP + Shikimate <=> ADP + Shikimate 3-phosphate (R02412, EC 2.7.1.71). Catalysed by shikimate kinase: J7W08_02910, J7W08_04970.
6) Shikimate 3-phosphate <=> 5-O-(1-Carboxyvinyl)-3-phosphoshikimate. Phosphoenolpyruvate + Shikimate 3-phosphate <=> Orthophosphate + 5-O-(1-Carboxyvinyl)-3-phosphoshikimate (R03460, EC 2.5.1.19). Catalysed by 3-phosphoshikimate 1-carboxyvinyltransferase: aroA (J7W08_06940).
7) 5-O-(1-Carboxyvinyl)-3-phosphoshikimate <=> Chorismate. 5-O-(1-Carboxyvinyl)-3-phosphoshikimate <=> Chorismate + Orthophosphate (R01714, EC 4.2.3.5). Catalysed by chorismate synthase: aroC (J7W08_06300).

Threonine biosynthesis, aspartate => homoserine => threonine (module M00018, partly present)
1) L-Aspartate <=> 4-Phospho-L-aspartate. Reaction R00480 (J7W08_11115), as in step 1 of module M00527.
2) 4-Phospho-L-aspartate <=> L-Aspartate 4-semialdehyde. Reaction R02291 (J7W08_10795), as in step 2 of module M00527.
3) L-Aspartate 4-semialdehyde <=> L-Homoserine. L-Homoserine + NAD+ <=> L-Aspartate 4-semialdehyde + NADH + H+ (R01773, EC 1.1.1.3). Catalysed by homoserine dehydrogenase: J7W08_06900. Alternatively: L-Homoserine + NADP+ <=> L-Aspartate 4-semialdehyde + NADPH + H+ (R01775, EC 1.1.1.3). Catalysed by homoserine dehydrogenase: J7W08_06900.
4) L-Homoserine <=> O-Phospho-L-homoserine. Reaction R01771. No gene is listed for this step.
5) O-Phospho-L-homoserine <=> L-Threonine. O-Phospho-L-homoserine + H2O <=> L-Threonine + Orthophosphate (R01466, EC 4.2.3.1). Catalysed by threonine synthase: J7W08_01520, thrC (J7W08_04320), J7W08_08165.

Ornithine-ammonia cycle (module M00978, partly present)
1) Ammonia <=> L-Glutamine. ATP + L-Glutamate + Ammonia <=> ADP + Orthophosphate + L-Glutamine (R00253, EC 6.3.1.2). Catalysed by glutamine synthetase: glnA (J7W08_08855), glnA (J7W08_11095).
2) L-Glutamine <=> Carbamoyl phosphate. 2 ATP + L-Glutamine + HCO3- + H2O <=> 2 ADP + Orthophosphate + L-Glutamate + Carbamoyl phosphate (R00575, EC 6.3.5.5). Catalysed by carbamoyl-phosphate synthase large subunit: carB (J7W08_05485); carbamoyl-phosphate synthase small subunit: carA (J7W08_05480).
3) Carbamoyl phosphate <=> L-Citrulline. Carbamoyl phosphate + L-Ornithine <=> Orthophosphate + L-Citrulline (R01398, EC 2.1.3.3). Catalysed by ornithine carbamoyltransferase: argF (J7W08_06480).
4) L-Citrulline <=> N-(L-Arginino)succinate. ATP + L-Citrulline + L-Aspartate <=> AMP + Diphosphate + N-(L-Arginino)succinate (R01954, EC 6.3.4.5). Catalysed by argininosuccinate synthase: J7W08_05490.
5) N-(L-Arginino)succinate <=> L-Arginine. N-(L-Arginino)succinate <=> Fumarate + L-Arginine (R01086, EC 4.3.2.1). Catalysed by argininosuccinate lyase: argH (J7W08_06340).
6) L-Arginine <=> CO2 + Ammonia. Reaction R13308. No gene is listed for this step.

Phenylalanine biosynthesis, chorismate => phenylpyruvate => phenylalanine (module M00024, partly present)
1) Chorismate <=> Prephenate (R01715, EC 5.4.99.5). Catalysed by chorismate mutase: J7W08_04975.
2) Prephenate <=> Phenylpyruvate. Prephenate <=> Phenylpyruvate + H2O + CO2 (R01373, EC 4.2.1.51). Catalysed by prephenate dehydratase: pheA (J7W08_02995).
3) Phenylpyruvate <=> L-Phenylalanine. L-Phenylalanine + 2-Oxoglutarate <=> Phenylpyruvate + L-Glutamate (R00694, EC 2.6.1.1, 2.6.1.9). Catalysed by aspartate aminotransferase: J7W08_03170, J7W08_10655; histidinol-phosphate aminotransferase: J7W08_12025.

Further reactions
- D-Ribulose 1,5-bisphosphate <=> 2-Phosphoglycolate + 3-Phospho-D-glycerate. D-Ribulose 1,5-bisphosphate + Oxygen <=> 3-Phospho-D-glycerate + 2-Phosphoglycolate (R03140, EC 4.1.1.39). Catalysed by ribulose-bisphosphate carboxylase large chain: J7W08_04495.
- 2-Phosphoglycolate <=> Glycolate. 2-Phosphoglycolate + H2O <=> Glycolate + Orthophosphate (R01334, EC 3.1.3.18). Catalysed by phosphoglycolate phosphatase: J7W08_11345.
- Glycolate + Oxygen <=> Glyoxylate + Hydrogen peroxide (R00475, EC 1.1.3.15). Catalysed by glycolate dehydrogenase FAD-linked subunit: J7W08_06020, J7W08_10185.
- Glycine <=> L-Serine. 5,10-Methylenetetrahydrofolate + Glycine + H2O <=> Tetrahydrofolate + L-Serine (R00945, EC 2.1.2.1). Catalysed by glycine hydroxymethyltransferase: J7W08_10400.
- D-Ribulose 5-phosphate <=> L-3,4-Dihydroxybutan-2-one 4-phosphate. D-Ribulose 5-phosphate <=> L-3,4-Dihydroxybutan-2-one 4-phosphate + Formate (R07281, EC 4.1.99.12). Catalysed by 3,4-dihydroxy 2-butanone 4-phosphate synthase: ribB (J7W08_09980).
- 5-Amino-6-(1-D-ribitylamino)uracil + L-3,4-Dihydroxybutan-2-one 4-phosphate <=> 6,7-Dimethyl-8-(D-ribityl)lumazine. 5-Amino-6-(1-D-ribitylamino)uracil + L-3,4-Dihydroxybutan-2-one 4-phosphate <=> 6,7-Dimethyl-8-(D-ribityl)lumazine + 2 H2O + Orthophosphate (R04457, EC 2.5.1.78). Catalysed by 6,7-dimethyl-8-ribityllumazine synthase: J7W08_03165.
- 6,7-Dimethyl-8-(D-ribityl)lumazine <=> Riboflavin. 2 6,7-Dimethyl-8-(D-ribityl)lumazine <=> Riboflavin + 5-Amino-6-(1-D-ribitylamino)uracil (R00066, EC 2.5.1.9). Catalysed by riboflavin synthase: ribC (J7W08_03095).
- FMN <=> FAD. ATP + FMN <=> Diphosphate + FAD (R00161, EC 2.7.7.2). Catalysed by FAD synthetase: J7W08_03175.
- 4-Hydroxy-3-polyprenylbenzoate <=> 2-Polyprenylphenol. 2-Polyprenylphenol + CO2 <=> 4-Hydroxy-3-polyprenylbenzoate (R04985, EC 4.1.1.98). Catalysed by flavin prenyltransferase: J7W08_08455.
- D-Fructose 6-phosphate <=> D-Mannose 6-phosphate. D-Mannose 6-phosphate <=> D-Fructose 6-phosphate (R00772, EC 5.3.1.8). Catalysed by mannose-1-phosphate guanylyltransferase / mannose-6-phosphate isomerase: J7W08_09535.
- D-Mannose 6-phosphate <=> D-Mannose 1-phosphate (R01818, EC 5.4.2.8). Catalysed by phosphomannomutase / phosphoglucomutase: glmM (J7W08_11660).
- D-Mannose 1-phosphate <=> GDP-mannose. GTP + D-Mannose 1-phosphate <=> Diphosphate + GDP-mannose (R00885, EC 2.7.7.13). Catalysed by mannose-1-phosphate guanylyltransferase: J7W08_00030; mannose-1-phosphate guanylyltransferase / mannose-6-phosphate isomerase: J7W08_09535.
- Indoleglycerol phosphate <=> Indole. Indoleglycerol phosphate <=> Indole + D-Glyceraldehyde 3-phosphate (R02340, EC 4.2.1.20). Catalysed by tryptophan synthase alpha chain: J7W08_01620; tryptophan synthase beta chain: trpB; tryptophan synthase beta chain: J7W08_06875.
- L-Methionine <=> S-Adenosyl-L-methionine. Orthophosphate + Diphosphate + S-Adenosyl-L-methionine <=> ATP + L-Methionine + H2O (R00177, EC 2.5.1.6). Catalysed by S-adenosylmethionine synthetase: J7W08_08030.
- Acetyl-CoA + Oxaloacetate <=> Citrate. Citrate + CoA <=> Acetyl-CoA + H2O + Oxaloacetate (R00351, EC 2.3.3.3). Catalysed by citrate (Re)-synthase: J7W08_06955.
- Citrate <=> cis-Aconitate. Citrate <=> cis-Aconitate + H2O (R01325, EC 4.2.1.3). Catalysed by aconitate hydratase 2 / 2-methylisocitrate dehydratase: J7W08_05065.
- cis-Aconitate <=> Isocitrate. Isocitrate <=> cis-Aconitate + H2O (R01900, EC 4.2.1.3). Catalysed by aconitate hydratase 2 / 2-methylisocitrate dehydratase: J7W08_05065.
- (S)-Malate <=> Oxaloacetate. (S)-Malate + NAD+ <=> Oxaloacetate + NADH + H+ (R00342, EC 1.1.1.37). Catalysed by malate dehydrogenase: mdh (J7W08_05610).
- L-Serine <=> O-Acetyl-L-serine. L-Serine + Acetyl-CoA <=> O-Acetyl-L-serine + CoA (R00586, EC 2.3.1.30). Catalysed by serine O-acetyltransferase: J7W08_11335.
- L-Aspartate <=> beta-Alanine. L-Aspartate <=> beta-Alanine + CO2 (R00489, EC 4.1.1.11). Catalysed by tyrosine decarboxylase / aspartate 1-decarboxylase: mfnA (J7W08_10035).
- D-Glucose 1-phosphate <=> dTDP-glucose. dTTP + D-Glucose 1-phosphate <=> Diphosphate + dTDP-glucose (R02328, EC 2.7.7.24). Catalysed by glucose-1-phosphate thymidylyltransferase: J7W08_00425; UDP-N-acetylglucosamine diphosphorylase / glucose-1-phosphate thymidylyltransferase / UDP-N-acetylgalactosamine diphosphorylase / glucosamine-1-phosphate N-acetyltransferase / galactosamine-1-phosphate N-acetyltransferase: J7W08_00410.
- L-Arogenate <=> L-Phenylalanine. L-Arogenate <=> L-Phenylalanine + H2O + CO2 (R00691, EC 4.2.1.51). Catalysed by prephenate dehydratase: pheA.
- trans,trans-Farnesyl diphosphate <=> di-trans,poly-cis-Undecaprenyl diphosphate. trans,trans-Farnesyl diphosphate + 8 Isopentenyl diphosphate <=> di-trans,poly-cis-Undecaprenyl diphosphate + 8 Diphosphate (R06447, EC 2.5.1.31). Catalysed by undecaprenyl diphosphate synthase: uppS (J7W08_10980).
- Acetaldehyde <=> Acetate. Acetaldehyde + NAD+ + H2O <=> Acetate + NADH + H+ (R00710, EC 1.2.1.3). Catalysed by aldehyde dehydrogenase (NAD+): J7W08_04575.
- Acetate <=> Acetyl-CoA. ATP + Acetate + CoA <=> AMP + Diphosphate + Acetyl-CoA (R00235, EC 6.2.1.1). Catalysed by acetyl-CoA synthetase: J7W08_03860, acs (J7W08_04055), J7W08_04725, acs (J7W08_06230).
- Malonyl-CoA <=> Dodecanoyl-[acyl-carrier protein]. Malonyl-CoA + Acetyl-CoA <=> Dodecanoyl-[acyl-carrier protein] (R11671). Catalysed by 3-oxoacyl-[acyl-carrier protein] reductase: J7W08_05605.
